AGORA 1.03 Bifidobacterium scardovii JCM 12489 = DSM 13734: Pyrimidine synthesis
Organism: Bifidobacterium scardovii JCM 12489 = DSM 13734
11 reactions and 18 genes.

- 2 ATP + L-glutamine + H2O + Bicarbonate -> 2 ADP + Carbamoyl phosphate + L-glutamate(1-) + 2 H+ + phosphate in the cytosol. Carbamoyl-Phosphate Synthase (Glutamine-Hydrolysing) (EC 6.3.5.5), encoded by g.239975.CDS.1939.
- L-aspartate(1-) + Carbamoyl phosphate -> N-Carbamoyl-L-aspartate + H+ + phosphate in the cytosol. aspartate carbamoyltransferase (EC 2.1.3.2), encoded by g.239975.CDS.1732 or g.239975.CDS.1869.
- (S)-dihydroorotate + H2O <-> N-Carbamoyl-L-aspartate + H+ in the cytosol. Dihydroorotase (EC 3.5.2.3), encoded by g.239975.CDS.1236.
- ATP + L-glutamine + H2O + UTP -> ADP + CTP + L-glutamate(1-) + 2 H+ + phosphate in the cytosol. CTP Synthase (Glutamine) (EC 6.3.4.2), encoded by g.239975.CDS.1939 or g.239975.CDS.1375.
- (S)-dihydroorotate + Ubiquinone-8 -> Orotate + Ubiquinol-8 in the cytosol. dihydoorotic acid dehydrogenase (quinone8), encoded by (g.239975.CDS.1617 and g.239975.CDS.1013) or (g.239975.CDS.2438 or g.239975.CDS.1851).
- Orotate + 5-Phospho-alpha-D-ribose 1-diphosphate -> Orotidine 5-phosphate + Diphosphate in the cytosol. Orotidine-5-phosphate pyrophosphate phosphoribosyltransferase, encoded by g.239975.CDS.1502 or g.239975.CDS.1754.
- H+ + Orotidine 5-phosphate -> CO2 + UMP in the cytosol. Orotidine-5-Phosphate Decarboxylase (EC 4.1.1.23), encoded by g.239975.CDS.1388 or g.239975.CDS.1728.
- (S)-dihydroorotate + Menaquinone 8 -> Menaquinol 8 + Orotate in the cytosol. dihydroorotic acid (menaquinone-8), encoded by (g.239975.CDS.1617 and g.239975.CDS.1013) or (g.239975.CDS.2438 or g.239975.CDS.1851).
- GTP + Thymidine -> dTMP + GDP + H+ in the cytosol. thymidine kinase GTPThymidine, no gene assigned.
- ATP + Uridine -> ADP + H+ + UMP in the cytosol. Uridine Kinase (ATP:Uridine) (EC 2.7.1.213, 2.7.1.48), no gene assigned.
- alpha-D-Ribose 5-phosphate + uracil <-> H2O + Pseudouridine 5-phosphate in the cytosol. yUMP synthetase, encoded by (g.239975.CDS.962 and g.239975.CDS.89) or (g.239975.CDS.754 and unknown genes and g.239975.CDS.2508 and g.239975.CDS.2644 and unknown gene).

Genes: g.239975.CDS.1732, g.239975.CDS.1869, g.239975.CDS.1939, g.239975.CDS.1375, g.239975.CDS.1617, g.239975.CDS.1013, g.239975.CDS.2438, g.239975.CDS.1851, g.239975.CDS.1236, g.239975.CDS.1388, g.239975.CDS.1728, g.239975.CDS.1502, g.239975.CDS.1754, g.239975.CDS.962, g.239975.CDS.89, g.239975.CDS.754, g.239975.CDS.2508, g.239975.CDS.2644